One subsystem of AGORA2 Veillonella atypica KON, a genome-scale metabolic model of Veillonella atypica KON, version 2.01: 3 reactions and 4 genes.

1. Alanyl Aminopeptidase (Cys-Gly), EC 3.4.11.1, 3.4.11.2, 3.4.11.23, 3.4.13.-, 3.4.13.18
   L-cysteinylglycine + H2O => L-cysteine + Glycine  (cytosol)
   Genes: VAHSUH02_RS02115 or VAHSUH02_RS05485 or VAHSUH02_RS00225
   Rhea 28786; KEGG R00899; MetaNetX MNXR95828

2. Gamma-glutamyltransferase, EC 2.3.2.2
   L-cysteinylglycine + L-glutamate => Reduced glutathione + H2O  (cytosol)
   MetaNetX MNXR31648

3. trypanothione:hydroperoxide oxidoreductase
   N1,N8-Bis(glutathionyl)spermidine + Hydroperoxide <=> H2O + ROH + Trypanothione disulfide  (cytosol)
   Genes: ahpC [WP_005384032.1]

Subsystem: Glutathione metabolism